Central Metabolism in an organism or community that the file does not name
Subsystem of lane121s003984_bin.1.p (franciscozorrilla/soil_auxo), a genome-scale metabolic model of an organism or community that the file does not name. It holds 3 reactions and 6 genes.
The model file names no subsystems; reactions are grouped by the subsystem or pathway that their identifiers have in BiGG, VMH, KEGG or MetaCyc, so a group may be only a fragment of its pathway.

- Butanoyl-CoA ⇌ Isobutyryl-CoA in the cytosol. Isobutyryl-CoA mutase (EC 5.4.99.13), encoded by NODE_3_length_615746_cov_127_776232_29.
- Myo-Inositol + NAD+ → 2-Inosose + H+ + NADH in the cytosol. Inositol 2-dehydrogenase (EC 1.1.1.18), encoded by NODE_1_length_1100848_cov_125_482903_914 or NODE_5_length_455324_cov_128_753494_346 or NODE_6_length_392384_cov_126_865213_152.
- Acetoacetate + Succinyl-CoA ⇌ Acetoacetyl-CoA + Succinate in the cytosol. 3-oxoacid CoA-transferase (Succinyl-CoA: acetoacetate) (EC 2.8.3.5), encoded by NODE_1_length_1100848_cov_125_482903_493 or (NODE_1_length_1100848_cov_125_482903_492 and NODE_1_length_1100848_cov_125_482903_493).